Pathway: Biosynthesis of secondary metabolites - Marinibacterium sp. SX1
KEGG pathway masx01110
Organism: Marinibacterium sp. SX1 (Prokaryotes > Bacteria > Alphaproteobacteria > Marinibacterium)
Genes are placed on KEGG's reference pathway by orthology. The organism may not use every step.
Only part of this genome's gene assignments is listed here.
Class: Pathway map

Heme biosynthesis, animals and fungi, glycine => heme (module M00868, partly present):
1. Glycine <=> 5-Aminolevulinate. Succinyl-CoA + Glycine <=> 5-Aminolevulinate + CoA + CO2 (R00830, EC 2.3.1.37). Catalysed by 5-aminolevulinate synthase: hemA (ACK3BB_17210).
2. 5-Aminolevulinate <=> Porphobilinogen. 2 5-Aminolevulinate <=> Porphobilinogen + 2 H2O (R00036, EC 4.2.1.24). Catalysed by porphobilinogen synthase: hemB (ACK3BB_13950).
3. Porphobilinogen <=> Hydroxymethylbilane. Reaction R00084.
4. Hydroxymethylbilane <=> Uroporphyrinogen III. Reaction R03165.
5. Uroporphyrinogen III <=> Coproporphyrinogen III. Uroporphyrinogen III <=> Coproporphyrinogen III + 4 CO2 (R03197, EC 4.1.1.37). Catalysed by uroporphyrinogen decarboxylase: hemE (ACK3BB_05375).
6. Coproporphyrinogen III <=> Protoporphyrinogen IX. Coproporphyrinogen III + Oxygen <=> Protoporphyrinogen IX + 2 CO2 + 2 H2O (R03220, EC 1.3.3.3). Catalysed by coproporphyrinogen III oxidase: hemF (ACK3BB_05360).
7. Protoporphyrinogen IX <=> Protoporphyrin. Reaction R03222.
8. Protoporphyrin <=> Heme. Reaction R00310.

Ornithine-ammonia cycle (module M00978, partly present):
1. Ammonia <=> L-Glutamine. Reaction R00253.
2. L-Glutamine <=> Carbamoyl phosphate. 2 ATP + L-Glutamine + HCO3- + H2O <=> 2 ADP + Orthophosphate + L-Glutamate + Carbamoyl phosphate (R00575, EC 6.3.5.5). Catalysed by carbamoyl-phosphate synthase large subunit: carB (ACK3BB_08425); carbamoyl-phosphate synthase small subunit: carA (ACK3BB_17475).
3. Carbamoyl phosphate <=> L-Citrulline. Carbamoyl phosphate + L-Ornithine <=> Orthophosphate + L-Citrulline (R01398, EC 2.1.3.3). Catalysed by ornithine carbamoyltransferase: argF (ACK3BB_08560).
4. L-Citrulline <=> N-(L-Arginino)succinate. Reaction R01954.
5. N-(L-Arginino)succinate <=> L-Arginine. N-(L-Arginino)succinate <=> Fumarate + L-Arginine (R01086, EC 4.3.2.1). Catalysed by argininosuccinate lyase: argH (ACK3BB_20380).
6. L-Arginine <=> CO2 + Ammonia. Reaction R13308.

Leucine biosynthesis, 2-oxoisovalerate => 2-oxoisocaproate (module M00432, partly present):
1. 3-Methyl-2-oxobutanoic acid + Acetyl-CoA <=> alpha-Isopropylmalate. alpha-Isopropylmalate + CoA <=> Acetyl-CoA + 3-Methyl-2-oxobutanoic acid + H2O (R01213, EC 2.3.3.13). Catalysed by 2-isopropylmalate synthase: ACK3BB_06875.
2. alpha-Isopropylmalate <=> (2R,3S)-3-Isopropylmalate. Reaction R03968 then R04001.
3. (2R,3S)-3-Isopropylmalate => 4-Methyl-2-oxopentanoate. (2R,3S)-3-Isopropylmalate + NAD+ <=> (2S)-2-Isopropyl-3-oxosuccinate + NADH + H+ (R04426, EC 1.1.1.85). Catalysed by 3-isopropylmalate dehydrogenase: leuB (ACK3BB_01720). Then: 4-Methyl-2-oxopentanoate + CO2 <=> (2S)-2-Isopropyl-3-oxosuccinate (R01652). Non-enzymatic.

Further reactions:
- Pyruvate <=> (S)-2-Acetolactate. (S)-2-Acetolactate + CO2 <=> 2 Pyruvate (R00226, EC 2.2.1.6). Catalysed by acetolactate synthase I/III small subunit: ilvN (ACK3BB_10685).
- (S)-2-Acetolactate <=> 3-Hydroxy-3-methyl-2-oxobutanoic acid (R05071, EC 1.1.1.86). Catalysed by ketol-acid reductoisomerase: ilvC (ACK3BB_17520).
- 3-Hydroxy-3-methyl-2-oxobutanoic acid <=> (R)-2,3-Dihydroxy-3-methylbutanoate. (R)-2,3-Dihydroxy-3-methylbutanoate + NADP+ <=> 3-Hydroxy-3-methyl-2-oxobutanoic acid + NADPH + H+ (R04440, EC 1.1.1.86). Catalysed by ketol-acid reductoisomerase: ilvC.
- 2-Oxobutanoate <=> (S)-2-Aceto-2-hydroxybutanoate. Pyruvate + 2-Oxobutanoate <=> (S)-2-Aceto-2-hydroxybutanoate + CO2 (R08648, EC 2.2.1.6). Catalysed by acetolactate synthase I/III small subunit: ilvN.
- (S)-2-Aceto-2-hydroxybutanoate <=> (R)-3-Hydroxy-3-methyl-2-oxopentanoate (R05069, EC 1.1.1.86). Catalysed by ketol-acid reductoisomerase: ilvC.
- (R)-3-Hydroxy-3-methyl-2-oxopentanoate <=> (R)-2,3-Dihydroxy-3-methylpentanoate. (R)-2,3-Dihydroxy-3-methylpentanoate + NADP+ <=> (R)-3-Hydroxy-3-methyl-2-oxopentanoate + NADPH + H+ (R05068, EC 1.1.1.86). Catalysed by ketol-acid reductoisomerase: ilvC.
- L-Histidinol <=> L-Histidinal. L-Histidinol + NAD+ <=> L-Histidinal + NADH + H+ (R03012, EC 1.1.1.23). Catalysed by histidinol dehydrogenase: hisD (ACK3BB_20085).
- L-Histidinal <=> L-Histidine. L-Histidinal + H2O + NAD+ <=> L-Histidine + NADH + H+ (R01163, EC 1.1.1.23). Catalysed by histidinol dehydrogenase: hisD.
- L-Glutamate <=> L-Glutamyl-tRNA(Glu). tRNA(Glu) + L-Glutamate + ATP <=> L-Glutamyl-tRNA(Glu) + Diphosphate + AMP (R05578, EC 6.1.1.17). Catalysed by glutamyl-tRNA synthetase: gltX (ACK3BB_06920), gltX (ACK3BB_15195).
- Glycine <=> L-Serine. 5,10-Methylenetetrahydrofolate + Glycine + H2O <=> Tetrahydrofolate + L-Serine (R00945, EC 2.1.2.1). Catalysed by glycine hydroxymethyltransferase: glyA (ACK3BB_08640).
- Glycine <=> Ammonia. Glycine + Tetrahydrofolate + NAD+ <=> 5,10-Methylenetetrahydrofolate + Ammonia + CO2 + NADH + H+ (R01221, EC 1.4.1.27). Catalysed by dihydrolipoyl dehydrogenase: lpdA (ACK3BB_15415), lpdA (ACK3BB_20320); glycine cleavage system T protein (aminomethyltransferase): gcvT (ACK3BB_05825).
- GTP <=> 2,5-Diamino-6-(5-phospho-D-ribosylamino)pyrimidin-4(3H)-one. GTP + 4 H2O <=> Formate + 2,5-Diamino-6-(5-phospho-D-ribosylamino)pyrimidin-4(3H)-one + 2 Orthophosphate (R00425, EC 3.5.4.25). Catalysed by 3,4-dihydroxy 2-butanone 4-phosphate synthase / GTP cyclohydrolase II: ribB (ACK3BB_09545).
- D-Ribulose 5-phosphate <=> L-3,4-Dihydroxybutan-2-one 4-phosphate. D-Ribulose 5-phosphate <=> L-3,4-Dihydroxybutan-2-one 4-phosphate + Formate (R07281, EC 4.1.99.12). Catalysed by 3,4-dihydroxy 2-butanone 4-phosphate synthase / GTP cyclohydrolase II: ribB.
- 2-Polyprenyl-6-hydroxyphenol <=> 2-Polyprenyl-6-methoxyphenol. 2-Polyprenyl-6-hydroxyphenol + S-Adenosyl-L-methionine <=> 2-Polyprenyl-6-methoxyphenol + S-Adenosyl-L-homocysteine (R08769, EC 2.1.1.222). Catalysed by 2-polyprenyl-6-hydroxyphenyl methylase / 3-demethylubiquinone-9 3-methyltransferase: ubiG (ACK3BB_03465).
- 3-Demethylubiquinol <=> Ubiquinol. S-Adenosyl-L-methionine + 3-Demethylubiquinol <=> S-Adenosyl-L-homocysteine + Ubiquinol (R12657, EC 2.1.1.64). Catalysed by 2-polyprenyl-6-hydroxyphenyl methylase / 3-demethylubiquinone-9 3-methyltransferase: ubiG.
- 3,4-Dihydroxy-L-phenylalanine <=> 4,5-seco-Dopa. 3,4-Dihydroxy-L-phenylalanine + Oxygen <=> 4,5-seco-Dopa (R08836, EC 1.13.11.-). Catalysed by 4,5-DOPA dioxygenase extradiol: ygiD (ACK3BB_16430).
- 2-C-Methyl-D-erythritol 2,4-cyclodiphosphate <=> 1-Hydroxy-2-methyl-2-butenyl 4-diphosphate. 2-C-Methyl-D-erythritol 2,4-cyclodiphosphate + 2 Reduced ferredoxin <=> 1-Hydroxy-2-methyl-2-butenyl 4-diphosphate + H2O + 2 Oxidized ferredoxin (R08689, EC 1.17.7.1). Catalysed by (E)-4-hydroxy-3-methylbut-2-enyl-diphosphate synthase: ispG (ACK3BB_17200).
- 2-C-Methyl-D-erythritol 2,4-cyclodiphosphate <=> 1-Hydroxy-2-methyl-2-butenyl 4-diphosphate. 1-Hydroxy-2-methyl-2-butenyl 4-diphosphate + H2O + Oxidized flavodoxin <=> 2-C-Methyl-D-erythritol 2,4-cyclodiphosphate + Reduced flavodoxin (R10859, EC 1.17.7.3). Catalysed by (E)-4-hydroxy-3-methylbut-2-enyl-diphosphate synthase: ispG.
- L-Methionine <=> S-Adenosyl-L-methionine. Orthophosphate + Diphosphate + S-Adenosyl-L-methionine <=> ATP + L-Methionine + H2O (R00177, EC 2.5.1.6). Catalysed by S-adenosylmethionine synthetase: metK (ACK3BB_19930).
- (2S,4S)-4-Hydroxy-2,3,4,5-tetrahydrodipicolinate <=> 2,3,4,5-Tetrahydrodipicolinate. 2,3,4,5-Tetrahydrodipicolinate + NAD+ + H2O <=> (2S,4S)-4-Hydroxy-2,3,4,5-tetrahydrodipicolinate + NADH + H+ (R04198, EC 1.17.1.8). Catalysed by 4-hydroxy-tetrahydrodipicolinate reductase: dapB (ACK3BB_00235).
- (2S,4S)-4-Hydroxy-2,3,4,5-tetrahydrodipicolinate <=> 2,3,4,5-Tetrahydrodipicolinate. 2,3,4,5-Tetrahydrodipicolinate + NADP+ + H2O <=> (2S,4S)-4-Hydroxy-2,3,4,5-tetrahydrodipicolinate + NADPH + H+ (R04199, EC 1.17.1.8). Catalysed by 4-hydroxy-tetrahydrodipicolinate reductase: dapB.
- 2-Dehydro-3-deoxy-D-arabino-heptonate 7-phosphate <=> 3-Dehydroquinate. 2-Dehydro-3-deoxy-D-arabino-heptonate 7-phosphate <=> 3-Dehydroquinate + Orthophosphate (R03083, EC 4.2.3.4). Catalysed by 3-dehydroquinate synthase: aroB (ACK3BB_13265).
- Acetyl-CoA + Oxaloacetate <=> Citrate. Citrate + CoA <=> Acetyl-CoA + H2O + Oxaloacetate (R00351, EC 2.3.3.1). Catalysed by citrate synthase: gltA (ACK3BB_15200).
- (S)-Malate <=> Oxaloacetate. (S)-Malate + NAD+ <=> Oxaloacetate + NADH + H+ (R00342, EC 1.1.1.37). Catalysed by malate dehydrogenase: mdh (ACK3BB_20275).
- Chorismate <=> Anthranilate. Chorismate + Ammonia <=> Anthranilate + Pyruvate + H2O (R00985, EC 4.1.3.27). Catalysed by anthranilate synthase component I: trpE (ACK3BB_15135).
- Chorismate <=> Anthranilate. Chorismate + L-Glutamine <=> Anthranilate + Pyruvate + L-Glutamate (R00986, EC 4.1.3.27). Catalysed by anthranilate synthase component I: trpE.
- dTDP-glucose <=> dTDP-4-oxo-6-deoxy-D-glucose. dTDP-glucose <=> dTDP-4-oxo-6-deoxy-D-glucose + H2O (R06513, EC 4.2.1.46). Catalysed by dTDP-glucose 4,6-dehydratase: rfbB (ACK3BB_27320).
- Acetyl-CoA <=> Malonyl-CoA. ATP + Acetyl-CoA + HCO3- <=> ADP + Orthophosphate + Malonyl-CoA (R00742, EC 6.4.1.2). Catalysed by acetyl-CoA carboxylase, biotin carboxylase subunit: accC (ACK3BB_12405); acetyl-CoA carboxylase carboxyl transferase subunit beta: accD (ACK3BB_01990).
- Acetate <=> Acetyl-CoA. ATP + Acetate + CoA <=> AMP + Diphosphate + Acetyl-CoA (R00235, EC 6.2.1.1). Catalysed by acetyl-CoA synthetase: acs (ACK3BB_14910).
- Acetaldehyde <=> Acetate. Acetaldehyde + NADP+ + H2O <=> Acetate + NADPH + H+ (R00711, EC 1.2.1.-). Catalysed by aldehyde dehydrogenase: adh (ACK3BB_13050).
- Pyruvate <=> Phosphoenolpyruvate. ATP + Pyruvate <=> ADP + Phosphoenolpyruvate (R00200, EC 2.7.1.40). Catalysed by pyruvate kinase: pyk (ACK3BB_05040).
- Pyruvate <=> Acetyl-CoA. Pyruvate + CoA + NAD+ <=> Acetyl-CoA + CO2 + NADH + H+ (R00209, EC 1.2.1.104). Catalysed by dihydrolipoyl dehydrogenase: lpdA.
- 2-Oxoglutarate <=> Succinyl-CoA. 2-Oxoglutarate + CoA + NAD+ <=> Succinyl-CoA + CO2 + NADH + H+ (R08549, EC 1.2.1.105). Catalysed by dihydrolipoyl dehydrogenase: lpdA; 2-oxoglutarate dehydrogenase E2 component (dihydrolipoamide succinyltransferase): odhB (ACK3BB_20310).
- L-Glutamate <=> 2-Oxoglutarate. 2 L-Glutamate + NADP+ <=> L-Glutamine + 2-Oxoglutarate + NADPH + H+ (R00114, EC 1.4.1.13). Catalysed by glutamate synthase (NADPH) large chain: gltB (ACK3BB_03815).
- L-Glutamate <=> L-Glutamyl 5-phosphate. ATP + L-Glutamate <=> ADP + L-Glutamyl 5-phosphate (R00239, EC 2.7.2.11). Catalysed by glutamate 5-kinase: proB (ACK3BB_14090).
- N-Acetyl-L-glutamate <=> N-Acetyl-L-glutamate 5-phosphate. ATP + N-Acetyl-L-glutamate <=> ADP + N-Acetyl-L-glutamate 5-phosphate (R02649, EC 2.7.2.8). Catalysed by acetylglutamate kinase: argB (ACK3BB_20855).
- Uroporphyrinogen I <=> Coproporphyrinogen I. Uroporphyrinogen I <=> Coproporphyrinogen I + 4 CO2 (R04972, EC 4.1.1.37). Catalysed by uroporphyrinogen decarboxylase: hemE.
- L-Serine <=> O-Phospho-L-serine. O-Phospho-L-serine + H2O <=> L-Serine + Orthophosphate (R00582, EC 3.1.3.3). Catalysed by phosphoserine phosphatase: serB (ACK3BB_02620).
- Ammonia <=> L-Glutamine. L-Glutamine + H2O <=> L-Glutamate + Ammonia (R00256, EC 6.3.5.5). Catalysed by carbamoyl-phosphate synthase large subunit: carB; carbamoyl-phosphate synthase small subunit: carA.
- L-Proline <=> (S)-1-Pyrroline-5-carboxylate. L-Proline + Quinone <=> (S)-1-Pyrroline-5-carboxylate + Hydroquinone (R01253, EC 1.5.5.2). Catalysed by RHH-type transcriptional regulator, proline utilization regulon repressor / proline dehydrogenase / delta 1-pyrroline-5-carboxylate dehydrogenase: putA (ACK3BB_09255).
- ADP <=> ATP. ATP + NDP <=> ADP + Nucleoside triphosphate (R00331, EC 2.7.4.6). Catalysed by nucleoside-diphosphate kinase: ndk (ACK3BB_11100).
- N-Acetyl-L-glutamate 5-semialdehyde <=> N-Acetyl-L-glutamate 5-phosphate. N-Acetyl-L-glutamate 5-semialdehyde + Orthophosphate + NADP+ <=> N-Acetyl-L-glutamate 5-phosphate + NADPH + H+ (R03443, EC 1.2.1.38). Catalysed by N-acetyl-gamma-glutamyl-phosphate reductase: argC (ACK3BB_15235).
- D-Glyceraldehyde 3-phosphate <=> 3-Phospho-D-glyceroyl phosphate. D-Glyceraldehyde 3-phosphate + Orthophosphate + NAD+ <=> 3-Phospho-D-glyceroyl phosphate + NADH + H+ (R01061, EC 1.2.1.12). Catalysed by glyceraldehyde 3-phosphate dehydrogenase (phosphorylating): gap (ACK3BB_15330).
- D-Ribose 5-phosphate <=> 5-Phospho-alpha-D-ribose 1-diphosphate. ATP + D-Ribose 5-phosphate <=> AMP + 5-Phospho-alpha-D-ribose 1-diphosphate (R01049, EC 2.7.6.1). Catalysed by ribose-phosphate pyrophosphokinase: ACK3BB_08200.
- D-Ribose 5-phosphate <=> D-Ribulose 5-phosphate (R01056, EC 5.3.1.6). Catalysed by ribose 5-phosphate isomerase A: rpiA (ACK3BB_17705).
- 2-Oxoadipate <=> Glutaryl-CoA. 2-Oxoadipate + CoA + NAD+ <=> Glutaryl-CoA + CO2 + NADH + H+ (R01933, EC 1.2.1.-). Catalysed by dihydrolipoyl dehydrogenase: lpdA; 2-oxoglutarate dehydrogenase E2 component (dihydrolipoamide succinyltransferase): odhB.
- (S)-Malate <=> Fumarate. (S)-Malate <=> Fumarate + H2O (R01082, EC 4.2.1.2). Catalysed by fumarate hydratase, class II: fumC (ACK3BB_11335).
- Succinate <=> Succinyl-CoA. ATP + Succinate + CoA <=> ADP + Orthophosphate + Succinyl-CoA (R00405, EC 6.2.1.5). Catalysed by succinyl-CoA synthetase alpha subunit: sucD (ACK3BB_20295), sucD (ACK3BB_22060); succinyl-CoA synthetase beta subunit: sucC (ACK3BB_20285), sucC (ACK3BB_22065).
- Succinate <=> Fumarate. Quinone + Succinate <=> Hydroquinone + Fumarate (R02164, EC 1.3.5.1). Catalysed by succinate dehydrogenase flavoprotein subunit: sdhA (ACK3BB_20220).
- Xanthosine 5'-phosphate <=> Xanthine. Xanthosine 5'-phosphate + Diphosphate <=> Xanthine + 5-Phospho-alpha-D-ribose 1-diphosphate (R02142, EC 2.4.2.22, 2.4.2.8). Catalysed by hypoxanthine phosphoribosyltransferase: hpt (ACK3BB_13595); xanthine phosphoribosyltransferase: gpt (ACK3BB_15120).
- Xanthosine <=> Xanthine. Xanthosine + Orthophosphate <=> Xanthine + alpha-D-Ribose 1-phosphate (R02297, EC 2.4.2.1). Catalysed by purine-nucleoside phosphorylase: deoD (ACK3BB_20185).
- Ethanol <=> Acetaldehyde. Ethanol + NAD+ <=> Acetaldehyde + NADH + H+ (R00754, EC 1.1.1.1). Catalysed by S-(hydroxymethyl)glutathione dehydrogenase / alcohol dehydrogenase: ACK3BB_16015.
- 5-Phosphoribosylamine <=> 5-Phospho-alpha-D-ribose 1-diphosphate. 5-Phosphoribosylamine + Diphosphate + L-Glutamate <=> L-Glutamine + 5-Phospho-alpha-D-ribose 1-diphosphate + H2O (R01072, EC 2.4.2.14). Catalysed by amidophosphoribosyltransferase: purF (ACK3BB_10420).
- 5'-Phosphoribosyl-N-formylglycinamide <=> 2-(Formamido)-N1-(5'-phosphoribosyl)acetamidine. ATP + 5'-Phosphoribosyl-N-formylglycinamide + L-Glutamine + H2O <=> ADP + Orthophosphate + 2-(Formamido)-N1-(5'-phosphoribosyl)acetamidine + L-Glutamate (R04463, EC 6.3.5.3). Catalysed by phosphoribosylformylglycinamidine synthase subunit PurL: purL (ACK3BB_15270).
- 2-(Formamido)-N1-(5'-phosphoribosyl)acetamidine <=> Aminoimidazole ribotide. ATP + 2-(Formamido)-N1-(5'-phosphoribosyl)acetamidine <=> ADP + Orthophosphate + Aminoimidazole ribotide (R04208, EC 6.3.3.1). Catalysed by phosphoribosylformylglycinamidine cyclo-ligase: purM (ACK3BB_11210).
- 1-(5'-Phosphoribosyl)-5-amino-4-(N-succinocarboxamide)-imidazole <=> 1-(5'-Phosphoribosyl)-5-amino-4-imidazolecarboxamide. 1-(5'-Phosphoribosyl)-5-amino-4-(N-succinocarboxamide)-imidazole <=> Fumarate + 1-(5'-Phosphoribosyl)-5-amino-4-imidazolecarboxamide (R04559, EC 4.3.2.2). Catalysed by adenylosuccinate lyase: purB (ACK3BB_14535).
- 2-Octaprenyl-3-methyl-5-hydroxy-6-methoxy-1,4-benzoquinone <=> Ubiquinone-8. 2-Octaprenyl-3-methyl-5-hydroxy-6-methoxy-1,4-benzoquinone + S-Adenosyl-L-methionine <=> Ubiquinone-8 + S-Adenosyl-L-homocysteine (R05614, EC 2.1.1.64). Catalysed by 2-polyprenyl-6-hydroxyphenyl methylase / 3-demethylubiquinone-9 3-methyltransferase: ubiG.
- Enzyme N6-(dihydrolipoyl)lysine + NAD+ <=> Enzyme N6-(lipoyl)lysine + NADH + H+ (R07618, EC 1.8.1.4). Catalysed by dihydrolipoyl dehydrogenase: lpdA.
